methylgallate degradation in an organism or community that the file does not name
Subsystem of BF (cumbof/muODE), a genome-scale metabolic model of an organism or community that the file does not name. It holds 4 reactions and 3 genes.

1. oxaloacetate carboxy-lyase (pyruvate-forming), EC 1.1.1.40
   H+ + Oxaloacetate -> CO2 + Pyruvate  (cytosol)
   Genes: CR626927_1_2751 or CR626927_1_3061 or CR626927_1_3344

2. D-4-Hydroxy-2-oxoglutarate glyoxylate-lyase, EC 4.1.1.112
   (2R)-2-hydroxy-4-oxopentanedioate <-> Pyruvate + Glyoxalate  (cytosol)
   Genes: CR626927_1_2751 or CR626927_1_3061

3. 2-Hydroxyethylenedicarboxylate carboxy-lyase (pyruvate-forming), EC 4.1.1.112
   H+ + enol-Oxaloacetate -> CO2 + Pyruvate  (cytosol)
   Genes: CR626927_1_2751 or CR626927_1_3061

4. methyloxaloacetate carboxy-lyase (2-oxobutanoate-forming), EC 4.1.1.112
   H+ + Methyloxaloacetate -> CO2 + 2-Oxobutyrate  (cytosol)
   Genes: CR626927_1_2751 or CR626927_1_3061

Genes: CR626927_1_2751, CR626927_1_3061, CR626927_1_3344